Cardiolipin Biosynthesis CL(8:0/12:0/17:0/i-17:0) (SMP0668111)

Organism: Rattus norvegicus
Category: Metabolite Pathway / Metabolic
Propagated by homology from SMP0227135

Description:
Cardiolipin (CL) is an important component of the inner mitochondrial membrane where it constitutes about 20% of the total lipid composition. It is essential for the optimal function of numerous enzymes that are involved in mitochondrial energy metabolism (Wikipedia). Cardiolipin biosynthesis occurs mainly in the mitochondria, but there also exists an alternative synthesis route for CDP-diacylglycerol that takes place in the endoplasmic reticulum. This second route may supplement this pathway. All membrane-localized enzymes are coloured dark green in the image. First, dihydroxyacetone phosphate (or glycerone phosphate) from glycolysis is used by the cytosolic enzyme glycerol-3-phosphate dehydrogenase [NAD(+)] to synthesize sn-glycerol 3-phosphate. Second, the mitochondrial outer membrane enzyme glycerol-3-phosphate acyltransferase esterifies an acyl-group to the sn-1 position of sn-glycerol 3-phosphate to form 1-acyl-sn-glycerol 3-phosphate (lysophosphatidic acid or LPA). Third, the enzyme 1-acyl-sn-glycerol-3-phosphate acyltransferase converts LPA into phosphatidic acid (PA or 1,2-diacyl-sn-glycerol 3-phosphate) by esterifying an acyl-group to the sn-2 position of the glycerol backbone. PA is then transferred to the inner mitochondrial membrane to continue cardiolipin synthesis. Fourth, magnesium-dependent phosphatidate cytidylyltransferase catalyzes the conversion of PA into CDP-diacylglycerol. Fifth, CDP-diacylglycerol--glycerol-3-phosphate 3-phosphatidyltransferase synthesizes phosphatidylglycerophosphate (PGP). Sixth, phosphatidylglycerophosphatase and protein-tyrosine phosphatase dephosphorylates PGP to form phosphatidylglycerol (PG). Last, cardiolipin synthase catalyzes the synthesis of cardiolipin by transferring a phosphatidyl group from a second CDP-diacylglycerol to PG. It requires a divalent metal cation cofactor.

References:
PMID 15057822, PMID 22673903, PMID 15489334, PMID 15632090